# Fatty acid metabolism - Demequina capsici
KEGG pathway dcp01212
Organism: Demequina capsici (Prokaryotes > Bacteria > Actinomycetota > Demequina)
Projected from a reference pathway through KEGG orthologs, so not all of it need apply to this organism.
Class: Pathway map

Fatty acid biosynthesis, initiation (module M00082, partly present):
(1) Acetyl-CoA => Malonyl-CoA. ATP + Acetyl-CoA + HCO3- <=> ADP + Orthophosphate + Malonyl-CoA (R00742, EC 6.4.1.2). Catalysed by acetyl-CoA/propionyl-CoA/long-chain acyl-CoA carboxylase, biotin carboxylase, biotin carboxyl carrier protein: RN607_03390.
(2) Malonyl-CoA => Malonyl-[acyl-carrier protein]. Malonyl-CoA + Acyl-carrier protein <=> CoA + Malonyl-[acyl-carrier protein] (R01626, EC 2.3.1.39). Catalysed by [acyl-carrier-protein] S-malonyltransferase: RN607_05350.
(3) From the substrate of step 1: Acetyl-CoA => Acetyl-[acyl-carrier protein]. Reaction R01624. No gene is listed for this step.
(4) Acetyl-[acyl-carrier protein] + Malonyl-[acyl-carrier protein] => Acetoacetyl-[acp]. Acetyl-[acyl-carrier protein] + Malonyl-[acyl-carrier protein] <=> Acetoacetyl-[acp] + CO2 + Acyl-carrier protein (R04355, EC 2.3.1.179). Catalysed by 3-oxoacyl-[acyl-carrier-protein] synthase II: fabF (RN607_05335).
- Alternative to steps 3-4: Acetyl-CoA + Malonyl-[acyl-carrier protein] => Acetoacetyl-[acp]. Acetyl-CoA + Malonyl-[acyl-carrier protein] <=> Acetoacetyl-[acp] + CoA + CO2 (R10707, EC 2.3.1.180). Catalysed by 3-oxoacyl-[acyl-carrier-protein] synthase III: RN607_05345.

Further reactions:
- Acetoacetyl-[acp] => (3R)-3-Hydroxybutanoyl-[acyl-carrier protein]. (3R)-3-Hydroxybutanoyl-[acyl-carrier protein] + NADP+ <=> Acetoacetyl-[acp] + NADPH + H+ (R04533, EC 1.1.1.100). Catalysed by 3-oxoacyl-[acyl-carrier protein] reductase: RN607_05610, RN607_07015.
- Butyryl-[acp] + Malonyl-[acyl-carrier protein] => 3-Oxohexanoyl-[acp]. Butyryl-[acp] + Malonyl-[acyl-carrier protein] <=> 3-Oxohexanoyl-[acp] + CO2 + Acyl-carrier protein (R04952, EC 2.3.1.179). Catalysed by 3-oxoacyl-[acyl-carrier-protein] synthase II: fabF.
- 3-Oxohexanoyl-[acp] => (3R)-3-Hydroxyhexanoyl-[acyl-carrier protein]. (3R)-3-Hydroxyhexanoyl-[acyl-carrier protein] + NADP+ <=> 3-Oxohexanoyl-[acp] + NADPH + H+ (R04953, EC 1.1.1.100). Catalysed by 3-oxoacyl-[acyl-carrier protein] reductase: RN607_05610, RN607_07015.
- Hexanoyl-[acp] + Malonyl-[acyl-carrier protein] => 3-Oxooctanoyl-[acp]. Hexanoyl-[acp] + Malonyl-[acyl-carrier protein] <=> 3-Oxooctanoyl-[acp] + CO2 + Acyl-carrier protein (R04957, EC 2.3.1.179). Catalysed by 3-oxoacyl-[acyl-carrier-protein] synthase II: fabF.
- 3-Oxooctanoyl-[acp] => (3R)-3-Hydroxyoctanoyl-[acyl-carrier protein]. (3R)-3-Hydroxyoctanoyl-[acyl-carrier protein] + NADP+ <=> 3-Oxooctanoyl-[acp] + NADPH + H+ (R04536, EC 1.1.1.100). Catalysed by 3-oxoacyl-[acyl-carrier protein] reductase: RN607_05610, RN607_07015.
- Octanoyl-[acp] + Malonyl-[acyl-carrier protein] => 3-Oxodecanoyl-[acp]. Octanoyl-[acp] + Malonyl-[acyl-carrier protein] <=> 3-Oxodecanoyl-[acp] + CO2 + Acyl-carrier protein (R04960, EC 2.3.1.179). Catalysed by 3-oxoacyl-[acyl-carrier-protein] synthase II: fabF.
- 3-Oxodecanoyl-[acp] => (3R)-3-Hydroxydecanoyl-[acyl-carrier protein]. (3R)-3-Hydroxydecanoyl-[acyl-carrier protein] + NADP+ <=> 3-Oxodecanoyl-[acp] + NADPH (R04534, EC 1.1.1.100). Catalysed by 3-oxoacyl-[acyl-carrier protein] reductase: RN607_05610, RN607_07015.
- Decanoyl-[acp] + Malonyl-[acyl-carrier protein] => 3-Oxododecanoyl-[acp]. Decanoyl-[acp] + Malonyl-[acyl-carrier protein] <=> 3-Oxododecanoyl-[acp] + CO2 + Acyl-carrier protein (R04963, EC 2.3.1.179). Catalysed by 3-oxoacyl-[acyl-carrier-protein] synthase II: fabF.
- 3-Oxododecanoyl-[acp] => (3R)-3-Hydroxydodecanoyl-[acyl-carrier protein]. (3R)-3-Hydroxydodecanoyl-[acyl-carrier protein] + NADP+ <=> 3-Oxododecanoyl-[acp] + NADPH + H+ (R04964, EC 1.1.1.100). Catalysed by 3-oxoacyl-[acyl-carrier protein] reductase: RN607_05610, RN607_07015.
- Dodecanoyl-[acyl-carrier protein] + Malonyl-[acyl-carrier protein] => 3-Oxotetradecanoyl-[acp]. Dodecanoyl-[acyl-carrier protein] + Malonyl-[acyl-carrier protein] <=> 3-Oxotetradecanoyl-[acp] + CO2 + Acyl-carrier protein (R04726, EC 2.3.1.179). Catalysed by 3-oxoacyl-[acyl-carrier-protein] synthase II: fabF.
- 3-Oxotetradecanoyl-[acp] => (3R)-3-Hydroxytetradecanoyl-[acyl-carrier protein]. (3R)-3-Hydroxytetradecanoyl-[acyl-carrier protein] + NADP+ <=> 3-Oxotetradecanoyl-[acp] + NADPH + H+ (R04566, EC 1.1.1.100). Catalysed by 3-oxoacyl-[acyl-carrier protein] reductase: RN607_05610, RN607_07015.
- Tetradecanoyl-[acp] + Malonyl-[acyl-carrier protein] => 3-Oxohexadecanoyl-[acp]. Tetradecanoyl-[acp] + Malonyl-[acyl-carrier protein] <=> 3-Oxohexadecanoyl-[acp] + CO2 + Acyl-carrier protein (R04968, EC 2.3.1.179). Catalysed by 3-oxoacyl-[acyl-carrier-protein] synthase II: fabF.
- 3-Oxohexadecanoyl-[acp] => (3R)-3-Hydroxypalmitoyl-[acyl-carrier protein]. (3R)-3-Hydroxypalmitoyl-[acyl-carrier protein] + NADP+ <=> 3-Oxohexadecanoyl-[acp] + NADPH + H+ (R04543, EC 1.1.1.100). Catalysed by 3-oxoacyl-[acyl-carrier protein] reductase: RN607_05610, RN607_07015.
- Palmitoyl-CoA => trans-Hexadec-2-enoyl-CoA. Palmitoyl-CoA + FAD <=> trans-Hexadec-2-enoyl-CoA + FADH2 (R01279, EC 1.3.3.6). Catalysed by acyl-CoA oxidase: RN607_07000.
- Tetradecanoyl-CoA => trans-Tetradec-2-enoyl-CoA. Tetradecanoyl-CoA + FAD <=> trans-Tetradec-2-enoyl-CoA + FADH2 (R03990, EC 1.3.3.6). Catalysed by acyl-CoA oxidase: RN607_07000.
- Lauroyl-CoA => 2-trans-Dodecenoyl-CoA. Lauroyl-CoA + FAD <=> 2-trans-Dodecenoyl-CoA + FADH2 (R03857, EC 1.3.3.6). Catalysed by acyl-CoA oxidase: RN607_07000.
- Decanoyl-CoA => trans-Dec-2-enoyl-CoA. Decanoyl-CoA + FAD <=> trans-Dec-2-enoyl-CoA + FADH2 (R04754, EC 1.3.3.6). Catalysed by acyl-CoA oxidase: RN607_07000.
- Octanoyl-CoA => trans-Oct-2-enoyl-CoA. Octanoyl-CoA + FAD <=> trans-Oct-2-enoyl-CoA + FADH2 (R03777, EC 1.3.3.6). Catalysed by acyl-CoA oxidase: RN607_07000.
- Hexanoyl-CoA => trans-Hex-2-enoyl-CoA. Hexanoyl-CoA + FAD <=> trans-Hex-2-enoyl-CoA + FADH2 (R04751, EC 1.3.3.6). Catalysed by acyl-CoA oxidase: RN607_07000.
- 3-Oxohexanoyl-CoA <=> Butanoyl-CoA + Acetyl-CoA. Acetyl-CoA + Butanoyl-CoA <=> CoA + 3-Oxohexanoyl-CoA (R01177, EC 2.3.1.9). Catalysed by acetyl-CoA C-acetyltransferase: RN607_05660, RN607_07010.
- Butanoyl-CoA <=> Crotonoyl-CoA. Butanoyl-CoA + FAD <=> FADH2 + Crotonoyl-CoA (R01175, EC 1.3.3.6). Catalysed by acyl-CoA oxidase: RN607_07000.
- Acetoacetyl-CoA <=> Acetyl-CoA. 2 Acetyl-CoA <=> CoA + Acetoacetyl-CoA (R00238, EC 2.3.1.9). Catalysed by acetyl-CoA C-acetyltransferase: RN607_05660, RN607_07010.
- (6Z,9Z,12Z,15Z,18Z,21Z)-Tetracosahexaenoyl-CoA => (2E,6Z,9Z,12Z,15Z,18Z,21Z)-Tetracosaheptaenoyl-CoA. (6Z,9Z,12Z,15Z,18Z,21Z)-Tetracosahexaenoyl-CoA + Oxygen <=> (2E,6Z,9Z,12Z,15Z,18Z,21Z)-Tetracosaheptaenoyl-CoA + Hydrogen peroxide (R07934, EC 1.3.3.6). Catalysed by acyl-CoA oxidase: RN607_07000.
- (6Z,9Z,12Z,15Z,18Z)-Tetracosapentaenoyl-CoA => (2E,6Z,9Z,12Z,15Z,18Z)-Tetracosahexaenoyl-CoA. (6Z,9Z,12Z,15Z,18Z)-Tetracosapentaenoyl-CoA + Oxygen <=> (2E,6Z,9Z,12Z,15Z,18Z)-Tetracosahexaenoyl-CoA + Hydrogen peroxide (R07950, EC 1.3.3.6). Catalysed by acyl-CoA oxidase: RN607_07000.
- Hexadecanoic acid => Palmitoyl-CoA. ATP + Hexadecanoic acid + CoA <=> AMP + Palmitoyl-CoA + Diphosphate (R01280, EC 6.2.1.3). Catalysed by long-chain-fatty-acid---CoA ligase: RN607_05770, RN607_06120, RN607_07025, RN607_09765.
- Hexadecanoyl-[acp] => 3-Oxostearoyl-[acp]. Hexadecanoyl-[acp] + Malonyl-[acyl-carrier protein] <=> 3-Oxostearoyl-[acp] + Acyl-carrier protein + CO2 (R07762, EC 2.3.1.179). Catalysed by 3-oxoacyl-[acyl-carrier-protein] synthase II: fabF.
- 3-Oxostearoyl-[acp] => (3R)-3-Hydroxyoctadecanoyl-[acyl-carrier protein]. 3-Oxostearoyl-[acp] + NADPH + H+ <=> (3R)-3-Hydroxyoctadecanoyl-[acyl-carrier protein] + NADP+ (R07763, EC 1.1.1.100). Catalysed by 3-oxoacyl-[acyl-carrier protein] reductase: RN607_05610, RN607_07015.

Modules complete in this genome:
- beta-Oxidation, acyl-CoA synthesis (M00086)
